One subsystem of workspaceTestingODEs26thAug (franciscozorrilla/Chalmers-iGEM2018), a genome-scale metabolic model of an organism or community that the file does not name: 4 reactions.
The model file names no subsystems; reactions are grouped by the subsystem or pathway that their identifiers have in BiGG, VMH, KEGG or MetaCyc, so a group may be only a fragment of its pathway.

1. fructose-bisphosphate oxidase
   D-Fructose 1,6-bisphosphate + NAD+ → NADH + 4-ketofructose 1,6-bisphosphate  (system)

2. 4-ketofructose 1,6-bisphosphate phosphatase
   4-ketofructose 1,6-bisphosphate → Phosphate + 4,5-diketo-6-deoxyfructose 1-phosphate  (system)

3. 6-deoxy-5-ketofructose 1-phosphate synthase
   NADH + 4,5-diketo-6-deoxyfructose 1-phosphate → NAD+ + 6-deoxy-5-ketofructose 1-phosphate  (system)

4. 6-deoxy-5-ketofructose 1-phosphate reductase
   NADH + 6-deoxy-5-ketofructose 1-phosphate ⇌ 6-deoxy-5-ketomannitol 1-phosphate + NAD+  (system)

Subsystem: Tyrosine, Tryptophan, and Phenylalanine Metabolism